A KEGG organism pathway
Organism: Mycobacterium canettii CIPT 140010059 (Prokaryotes > Bacteria > Actinomycetota > Mycobacterium)
Derived from the reference map by orthology, which does not show that the pathway is active here.
Only part of this genome's gene assignments is listed here.

Genes
* MCAN_09381: putative ATP dependent DNA ligase (ATP dependent polydeoxyribonucleotide synthase) (thermostable DNA ligase) (ATP dependent polynucleotide ligase) (sealase) (DNA repair enzyme) (DNA joinase) [K01971; EC 6.5.1.1]
* MCAN_09371: conserved hypothetical protein [K10979]

Name of this pathway: Non-homologous end-joining - Mycobacterium canettii CIPT 140010059
KEGG pathway mce03450
Class: Genetic Information Processing > Replication and repair

Nonhomologous end joining (NHEJ) eliminates DNA double-strand breaks (DSBs) by direct ligation. NHEJ involves binding of the KU heterodimer to double-stranded DNA ends, recruitment of DNA-PKcs (MRX complex in yeast), processing of ends, and recruitment of the DNA ligase IV (LIG4)-XRCC4 complex, which brings about ligation. A recent study shows that bacteria accomplish NHEJ using just two proteins (Ku and DNA ligase), whereas eukaryotes require many factors. NHEJ repairs DSBs at all stages of the cell cycle, bringing about the ligation of two DNA DSBs without the need for sequence homology, and so is error-prone.
